# Nicotinate and nicotinamide metabolism - Salinibacterium sp. UTAS2018
KEGG pathway sala00760
Organism: Salinibacterium sp. UTAS2018 (Prokaryotes > Bacteria > Actinomycetota > Salinibacterium)
Derived from the reference map by orthology, which does not show that the pathway is active here.
Only part of this genome's gene assignments is listed here.
Class: Metabolism > Metabolism of cofactors and vitamins

NAD biosynthesis, aspartate => quinolinate => NAD (module M00115, complete in this genome):
(1) L-Aspartate => Iminoaspartate. L-Aspartate + Oxygen <=> Iminoaspartate + Hydrogen peroxide (R00481, EC 1.4.3.16). Catalysed by L-aspartate oxidase: nadB (ESZ53_03665).
(2) Iminoaspartate => Quinolinate. Quinolinate + 2 H2O + Orthophosphate <=> Iminoaspartate + Glycerone phosphate (R04292, EC 2.5.1.72). Catalysed by quinolinate synthase: nadA (ESZ53_03670).
(3) Quinolinate => Nicotinate D-ribonucleotide. Nicotinate D-ribonucleotide + Diphosphate + CO2 <=> Quinolinate + 5-Phospho-alpha-D-ribose 1-diphosphate (R03348, EC 2.4.2.19). Catalysed by nicotinate-nucleotide pyrophosphorylase (carboxylating): ESZ53_03660.
(4) Nicotinate D-ribonucleotide <=> Deamino-NAD+. ATP + Nicotinate D-ribonucleotide <=> Diphosphate + Deamino-NAD+ (R03005, EC 2.7.7.18). Catalysed by nicotinate-nucleotide adenylyltransferase: ESZ53_04000.
(5) Deamino-NAD+ => NAD+. ATP + Deamino-NAD+ + Ammonia <=> AMP + Diphosphate + NAD+ (R00189, EC 6.3.1.5). Catalysed by NAD+ synthase: ESZ53_13835.

Further reactions:
  Succinate semialdehyde => Succinate. Succinate semialdehyde + NAD+ + H2O <=> Succinate + NADH + H+ (R00713, EC 1.2.1.16). Catalysed by succinate-semialdehyde dehydrogenase / glutarate-semialdehyde dehydrogenase: ESZ53_02275, ESZ53_08720, ESZ53_08735, ESZ53_10265, ESZ53_13640.
  Succinate semialdehyde => Succinate. Succinate semialdehyde + NADP+ + H2O <=> Succinate + NADPH + H+ (R00714, EC 1.2.1.16, 1.2.1.79). Catalysed by succinate-semialdehyde dehydrogenase / glutarate-semialdehyde dehydrogenase: ESZ53_02275, ESZ53_08720, ESZ53_08735, ESZ53_10265, ESZ53_13640.
  Nicotinate D-ribonucleotide <=> Nicotinate. Nicotinate D-ribonucleotide + Diphosphate + ADP + Orthophosphate <=> Nicotinate + 5-Phospho-alpha-D-ribose 1-diphosphate + ATP + H2O + H+ (R01724, EC 6.3.4.21). Catalysed by nicotinate phosphoribosyltransferase: ESZ53_13990.
  Nicotinate D-ribonucleotide => Nicotinate D-ribonucleoside. Nicotinate D-ribonucleotide + H2O <=> Nicotinate D-ribonucleoside + Orthophosphate (R03346, EC 3.1.3.5). Catalysed by 5'-nucleotidase: ESZ53_08050; 5'-nucleotidase: ESZ53_08680.
  Nicotinate D-ribonucleoside <=> Nicotinate. Nicotinate D-ribonucleoside + Orthophosphate <=> Nicotinate + alpha-D-Ribose 1-phosphate + H+ (R02295, EC 2.4.2.1). Catalysed by purine-nucleoside phosphorylase: ESZ53_12645.
  Deamino-NAD+ => Nicotinate D-ribonucleotide. Deamino-NAD+ + H2O <=> AMP + Nicotinate D-ribonucleotide (R03004, EC 3.6.1.22). Catalysed by NAD+ diphosphatase: ESZ53_13760.
  Nicotinamide => Nicotinate. Nicotinamide + H2O <=> Nicotinate + Ammonia (R01268, EC 3.5.1.19). Catalysed by nicotinamidase/pyrazinamidase: ESZ53_12415.
  NAD+ => Nicotinamide D-ribonucleotide. NAD+ + H2O <=> AMP + Nicotinamide D-ribonucleotide (R00103, EC 3.6.1.22). Catalysed by NAD+ diphosphatase: ESZ53_13760.
  Nicotinamide D-ribonucleotide <=> NAD+. ATP + Nicotinamide D-ribonucleotide <=> Diphosphate + NAD+ (R00137, EC 2.7.7.18). Catalysed by nicotinate-nucleotide adenylyltransferase: ESZ53_04000.
  NAD+ => NADP+. ATP + NAD+ <=> ADP + NADP+ (R00104, EC 2.7.1.23). Catalysed by NAD+ kinase: ESZ53_01215.
  NAD+ <=> NADP+. NADPH + NAD+ + H+ <=> NADP+ + NADH + H+ (R13176, EC 7.1.1.1). Catalysed by proton-translocating NAD(P)+ transhydrogenase subunit alpha: ESZ53_02195, ESZ53_02200; proton-translocating NAD(P)+ transhydrogenase subunit beta: ESZ53_02190.
  Nicotinamide D-ribonucleotide => Nicotinate D-ribonucleotide. Nicotinamide D-ribonucleotide + H2O <=> Nicotinate D-ribonucleotide + Ammonia (R02322, EC 3.5.1.42). Catalysed by nicotinamide-nucleotide amidase: ESZ53_00210.
  Nicotinamide D-ribonucleotide => Nicotinamide-beta-riboside. Nicotinamide D-ribonucleotide + H2O <=> Nicotinamide-beta-riboside + Orthophosphate (R02323, EC 3.1.3.5). Catalysed by 5'-nucleotidase: ESZ53_08050; 5'-nucleotidase: ESZ53_08680.
  Nicotinamide-beta-riboside <=> Nicotinamide. Nicotinamide-beta-riboside + Orthophosphate <=> Nicotinamide + alpha-D-Ribose 1-phosphate (R02294, EC 2.4.2.1). Catalysed by purine-nucleoside phosphorylase: ESZ53_12645.

Modules complete in this genome:
  NAD biosynthesis, aspartate => quinolinate => NAD (M00115)
